Pathway: Sulfur cycle - Yersinia enterocolitica subsp. palearctica Y11 (serotype:0:3)
KEGG pathway yey01320
Organism: Yersinia enterocolitica subsp. palearctica Y11 (serotype:0:3) (Prokaryotes > Bacteria > Enterobacteria > Yersinia)
Projected from a reference pathway through KEGG orthologs, so not all of it need apply to this organism.
Class: Pathway map

Sulfur is one of the six most common chemical elements CHNOPS that constitute living organisms. This map shows a biogeochemical cycle of sulfur compounds and how different microorganisms are responsible for chemical transformations under different environments including atmospheric, hydrospheric and lithospheric environments. Details of chemical reactions and responsible enzymes are shown in map00920 for Sulfur metabolism. Here chemical transformations are represented by KEGG modules, including sulfur reduction from elemental sulfur to hydrogen sulfide by sulfur-reducing bacteria and archaea, sulfide oxidation from hydrogen sulfide to elemental sulfur by sulfur-oxidizing phototrophs, sulfur oxidataion from thiosulfate to sulfate by sulfur-oxidizing chemotrophs, dissimilatory sulfate reduction by sulfate-reducing bacteria and archaea, and assimilatory sulfate reduction by both prokaryotes and eukaryotes excluding animals.

## Assimilatory sulfate reduction, sulfate => H2S (module M00176, complete in this genome)
Step 1: Sulfate => Adenylyl sulfate. ATP + Sulfate <=> Diphosphate + Adenylyl sulfate (R00529, EC 2.7.7.4). Catalysed by sulfate adenylyltransferase subunit 1: Y11_22841; sulfate adenylyltransferase subunit 2: Y11_22851.
Step 2: Adenylyl sulfate => 3'-Phosphoadenylyl sulfate. ATP + Adenylyl sulfate <=> ADP + 3'-Phosphoadenylyl sulfate (R00509, EC 2.7.1.25). Catalysed by adenylylsulfate kinase: Y11_22831.
Step 3: 3'-Phosphoadenylyl sulfate => Sulfite. Thioredoxin + 3'-Phosphoadenylyl sulfate <=> Thioredoxin disulfide + Sulfite + Adenosine 3',5'-bisphosphate (R02021, EC 1.8.4.8). Catalysed by phosphoadenosine phosphosulfate reductase: Y11_22901.
Step 4: Sulfite => Hydrogen sulfide. Hydrogen sulfide + 3 NADP+ + 3 H2O <=> Sulfite + 3 NADPH + 3 H+ (R00858, EC 1.8.1.2). Catalysed by sulfite reductase (NADPH) flavoprotein alpha-component: Y11_22921; sulfite reductase (NADPH) hemoprotein beta-component: Y11_22911.

## Further reactions
- Hydrogen sulfide => L-Cysteine. O-Acetyl-L-serine + Hydrogen sulfide <=> L-Cysteine + Acetate (R00897, EC 2.5.1.47). Catalysed by cysteine synthase: Y11_00751, Y11_20431.
- Links Tetrathionate and Thiosulfate. Tetrathionate + 2 e- <=> 2 Thiosulfate (R10150). Catalysed by tetrathionate reductase subunit A: Y11_05091; tetrathionate reductase subunit B: Y11_05071; tetrathionate reductase subunit C: Y11_05081.

## Modules complete in this genome
- Cysteine biosynthesis, serine => cysteine (M00021)
- Assimilatory sulfate reduction, sulfate => H2S (M00176)
